One subsystem of AGORA2 Helicobacter pylori Hp H 27, a genome-scale metabolic model of Helicobacter pylori Hp H 27, version 2.01: 15 reactions and 8 genes.
Reactions are grouped by the subsystem they have in other AGORA2 strains.

reaction | equation | compartment | EC | gene rule | PMID
(S)-2-Aceto-2-hydroxybutanoate isomerase | (S)-2-Aceto-2-hydroxybutanoate <-> (R)-3-Hydroxy-3-methyl-2-oxopentanoate | cytoplasm | 1.1.1.86, 5.4.99.3 | AYS45_RS04750 or WP_001207804.1 or AYS45_RS04750 or WP_001207804.1 | -
(R)-2,3-Dihydroxy-3-methylpentanoate:NADP+ oxidoreductase | (R)-2,3-Dihydroxy-3-methylpentanoate + Nicotinamide adenine dinucleotide phosphate <-> (R)-3-Hydroxy-3-methyl-2-oxopentanoate + proton + Nicotinamide adenine dinucleotide phosphate - reduced | cytoplasm | 1.1.1.86 | AYS45_RS04750 or WP_001207804.1 or AYS45_RS04750 or WP_001207804.1 | -
acetolactate synthase | proton + 2 Pyruvate -> (S)-2-Acetolactate + Carbon dioxide | cytoplasm | 2.2.1.6 | WP_000751309.1 | -
(S)-2-Acetolactate isomerase | (S)-2-Acetolactate <-> 2-Oxo-3-hydroxyisovalerate | cytoplasm | 5.4.99.3, 1.1.1.86 | 992040.3.979.peg | -
ketol-acid reductoisomerase (2,3-dihydroxy-3-methylbutanoate) | (R)-2,3-Dihydroxy-3-methylbutanoate + Nicotinamide adenine dinucleotide phosphate <-> 2-Oxo-3-hydroxyisovalerate + proton + Nicotinamide adenine dinucleotide phosphate - reduced | cytoplasm | 1.1.1.86 | 992040.3.979.peg | -
ketol-acid reductoisomerase (2,3-dihydroxy-3-methylbutanoate) | (R)-2,3-Dihydroxy-3-methylbutanoate + Nicotinamide adenine dinucleotide phosphate <-> (S)-2-Acetolactate + proton + Nicotinamide adenine dinucleotide phosphate - reduced | cytoplasm | 1.1.1.86 | 992040.3.979.peg | -
pyruvatethiamin diphosphate acetaldehydetransferase | proton + Pyruvate + Thiamine diphosphate -> Carbon dioxide + Hydroxy ethyl Thiamin diphosphate | cytoplasm | 2.2.1.6 | WP_000751309.1 | -
Isoleucine Transaminase | 2-Oxoglutarate + L-isoleucine <-> 3-methyl-2-oxopentanoate + L-glutamate | cytoplasm | 2.6.1.42 | 992040.3.65_18.peg | -
2-oxoisovalerate dehydrogenase (acylating; 3-methyl-2-oxopentanoate) | 3-methyl-2-oxopentanoate + Coenzyme A + Nicotinamide adenine dinucleotide -> 2-methylbutanoyl-CoA(4-) + Carbon dioxide + Nicotinamide adenine dinucleotide - reduced | cytoplasm | 1.2.1.25 | - | -
Leucine Transaminase | 2-Oxoglutarate + L-leucine <-> 4-methyl-2-oxopentanoate + L-glutamate | cytoplasm | 2.6.1.42, 2.6.1.6, 2.6.1.67 | 992040.3.65_18.peg | -
2-oxoisovalerate dehydrogenase (acylating; 4-methyl-2-oxopentaoate) | 4-methyl-2-oxopentanoate + Coenzyme A + Nicotinamide adenine dinucleotide <-> Carbon dioxide + Isovaleryl-CoA + Nicotinamide adenine dinucleotide - reduced | cytoplasm | 1.2.1.25 | - | -
Valine Transaminase | 2-Oxoglutarate + L-valine <-> 3-methyl-2-oxobutanoate + L-glutamate | cytoplasm | 2.6.1.42, 2.6.1.6 | 992040.3.65_18.peg | -
ketol-acid reductoisomerase (2-Acetolactate) | (S)-2-Aceto-2-hydroxybutanoate + proton + Nicotinamide adenine dinucleotide phosphate - reduced <-> (R)-2,3-Dihydroxy-3-methylpentanoate + Nicotinamide adenine dinucleotide phosphate | cytoplasm | 1.1.1.86 | 992040.3.979.peg | -
2-Methylacetyl-CoA thiolase | 2-methylacetoacetyl-CoA(4-) + Coenzyme A -> Acetyl-CoA + Propanoyl-CoA | cytoplasm | 2.3.1.16 | AYS45_RS06270 | -
3-oxoacid CoA-transferase (Succinyl-CoA: acetoacetate) | Acetoacetate + Succinyl-CoA <-> Acetoacetyl-CoA + Succinate | cytoplasm | 2.8.3.5 | AYS45_RS06280 or AYS45_RS06275 | -

Subsystem: Valine, leucine, and isoleucine metabolism